One subsystem of Path2Models BMID000000140557, a genome-scale metabolic model of Shewanella violacea (strain JCM 10179 / CIP 106290 / LMG 19151 / DSS12): 1 reaction.
The model assigns no subsystems; reactions are grouped by the KEGG pathway of their KEGG reaction, so a group may be only a fragment of its pathway. Arrows are two-way because the pipeline did not curate directions.

1. 2-trans,6-trans-farnesol:NADP+ 1-oxidoreductase, EC 1.1.1.216
   H(+) + (2E,6E)-farnesal + NADPH <=> (2E,6E)-farnesol + NADP(+)  (intracellular)

Subsystem: Insect hormone biosynthesis